A KEGG organism pathway
Organism: Francisella tularensis subsp. tularensis TI0902 (Prokaryotes > Bacteria > other Gammaproteobacteria > Francisella)
Projected from a reference pathway through KEGG orthologs, so not all of it need apply to this organism.

## Genes
- nudH (FTV_0150): Adenosine (5')-pentaphospho-(5'')-adenosine pyrophosphohydrolase [K08311; EC 3.6.1.-]
- rne (FTV_1175): Ribonuclease E [K08300; EC 3.1.26.12]
- eno (FTV_0667): Enolase [K01689; EC 4.2.1.11]
- pnp (FTV_0657): Polyribonucleotide nucleotidyltransferase [K00962; EC 2.7.7.8]
- rhlE (FTV_0907): ATP-dependent RNA helicase RhlE [K11927; EC 5.6.2.7]
- rnr (FTV_1481): 3'-to-5' exoribonuclease RNase R [K12573; EC 3.1.13.1]
- deaD (FTV_1404): Cold-shock DEAD-box protein A [K05592; EC 5.6.2.7]
- rho (FTV_1381): Transcription termination factor Rho [K03628]
- dnaK (FTV_1212): Chaperone protein DnaK [K04043]
- groEL (FTV_1616): Heat shock protein 60 family chaperone GroEL [K04077; EC 5.6.1.7]
- hfq (FTV_0590): RNA-binding protein Hfq [K03666]
- FTV_1492: UDP-galactose-lipid carrier transferase [K22468; EC 2.7.4.34]

This pathway is RNA degradation - Francisella tularensis subsp. tularensis TI0902.
KEGG pathway ftt03018
Class: Genetic Information Processing > Folding, sorting and degradation
